Thiamine metabolism in Saccharomyces cerevisiae S288C
Subsystem of Model Exported from COBRA Toolbox (hongzhonglu/yeast_GEM_multi_omics_analysis), a genome-scale metabolic model of Saccharomyces cerevisiae S288C. It holds 15 reactions and 10 genes.

- 2 H2O + TDP → H+ + 2 phosphate + thiamine in the cytoplasm. thiamin diphosphatase, encoded by PHO3 [YBR092C]. MetaNetX ID curated (PR #220)
- H2O + TMP → phosphate + thiamine in the cytoplasm. thiamin phosphatase, encoded by PHO3 [YBR092C].
- 5'-phosphoribosyl-5-aminoimidazole → 4-amino-5-hydroxymethyl-2-methylpyrimidine + glycolaldehyde + H+ + phosphate in the cytoplasm. 4-amino-5-hydroxymethyl-2-methylpyrimidine synthetase, encoded by THI5 [YFL058W]. model.S(601,2491) curated (PR #222)
- 4-amino-5-hydroxymethyl-2-methylpyrimidine + ATP → 4-amino-2-methyl-5-phosphomethylpyrimidine + ADP + H+ in the cytoplasm. hydroxymethylpyrimidine kinase (ATP), encoded by THI20 [YOL055C] or THI21 [YPL258C] or THI22 [YPR121W].
- 4-amino-2-methyl-5-phosphomethylpyrimidine + ATP → 4-amino-2-methyl-5-diphosphomethylpyrimidine + ADP in the cytoplasm. phosphomethylpyrimidine kinase, encoded by THI20 [YOL055C] or THI21 [YPL258C] or THI22 [YPR121W].
- 4-amino-2-methyl-5-diphosphomethylpyrimidine + 4-methyl-5-(2-phosphonooxyethyl)thiazole + H+ → diphosphate + TMP in the cytoplasm. thiamine-phosphate diphosphorylase, encoded by THI6 [YPL214C].
- H2O + TMP → phosphate + thiamine in the cytoplasm. thiamin phosphatase, encoded by DIA3 [YDL024C].
- ATP + thiamine → AMP + H+ + TDP in the cytoplasm. thiamine diphosphokinase, encoded by THI80 [YOR143C].
- ATP + TDP → ADP + thiamine(1+) triphosphate(4-) in the cytoplasm. thiamine-diphosphate kinase, encoded by THI80 [YOR143C].
- H2O + thiamine → 4-amino-5-hydroxymethyl-2-methylpyrimidine + 5-(2-hydroxyethyl)-4-methylthiazole + H+ in the cytoplasm. thiaminase, no gene assigned.
- ATP + TMP → ADP + TDP in the cytoplasm. thiamine-phosphate kinase, no gene assigned.
- H+ + L-cysteine + L-glycine + O-acetyl-L-homoserine + ribose-5-phosphate → 4-methyl-5-(2-phosphonooxyethyl)thiazole + acetate + ammonium + carbon dioxide + gamma-aminobutyrate + 3 H2O + pyruvate in the cytoplasm. thiazole phosphate synthesis (ribose 5-phosphate), no gene assigned.
- D-xylulose 5-phosphate + H+ + L-cysteine + L-glycine + O-acetyl-L-homoserine → 4-methyl-5-(2-phosphonooxyethyl)thiazole + acetate + ammonium + carbon dioxide + gamma-aminobutyrate + 3 H2O + pyruvate in the cytoplasm. thiazole phosphate synthesis (xylulose 5-phosphate), no gene assigned.
- (sulfur carrier)-H + L-cysteine ⇌ L-alanine + (sulfur carrier)-SH in the cytoplasm. L-cysteine:sulfur-acceptor sulfurtransferase, encoded by NFS1 [YCL017C]. added after new annotation (PR #142)
- L-glycine + NAD + Sulfur donor ⇌ 3 H2O + nicotinamide + ADP-5-ethyl-4-methylthiazole-2-carboxylate in the cytoplasm. Thiamine thiazole synthase (Thiazole biosynthetic enzyme), encoded by THI4 [YGR144W]. added after new annotation (PR #142) | MetaNetX ID curated (PR #220)